Sulfur metabolism in Variovorax paradoxus EPS
Subsystem of EMBL GEMs Variovorax paradoxus EPS, a genome-scale metabolic model of Variovorax paradoxus EPS. It holds 3 reactions and 4 genes.
The model file names no subsystems; reactions are grouped by the subsystem or pathway that their identifiers have in BiGG, VMH, KEGG or MetaCyc, so a group may be only a fragment of its pathway.

1. FMNH2 dependent monooxygenase (FDMOtau)
   Reduced FMN + O2 + Taurine => Aminoacetaldehyde + FMN + H+ + H2O + Sulfite  (cytosol)
   Genes: WP_013541902.1

2. Aminoacetaldehyde oxidation (ALDD31)
   Aminoacetaldehyde + H2O + NAD+ => Glycine + 2 H+ + NADH  (cytosol)
   Genes: WP_013540750.1

3. Sulfite reductase (NADPH2) (SULRi), EC 1.8.1.2
   5 H+ + 3 NADPH + Sulfite => 3 H2O + Hydrogen sulfide + 3 NADP+  (cytosol)
   Genes: WP_013540507.1 and WP_013541047.1